Histidine metabolism in Saccharomyces cerevisiae
Subsystem of Saccharomyces cerevisiae (baker's yeast) SEED model (ModelSEED/ProjectNotebooks), a genome-scale metabolic model of Saccharomyces cerevisiae. It holds 8 reactions and 7 genes.
The model file names no subsystems; reactions are grouped by the subsystem or pathway that their identifiers have in BiGG, VMH, KEGG or MetaCyc, so a group may be only a fragment of its pathway.

1. 1-(5-Phospho-D-ribosyl)-ATP:pyrophosphate phosphoribosyl-transferase, EC 2.4.2.17
   ATP + PRPP -> PPi + Phosphoribosyl-ATP  (cytosol)
   Genes: HIS1

2. Phosphoribosyl-ATP pyrophosphohydrolase, EC 3.6.1.31
   H2O + Phosphoribosyl-ATP -> PPi + Phosphoribosyl-AMP  (cytosol)
   Genes: HIS4

3. 1-(5-phospho-D-ribosyl)-AMP 1,6-hydrolase, EC 3.5.4.19
   H2O + Phosphoribosyl-AMP -> phosphoribosylformiminoaicar-phosphate  (cytosol)
   Genes: HIS4

4. N-(5'-Phospho-D-ribosylformimino)-5-amino-1-, EC 5.3.1.16
   phosphoribosylformiminoaicar-phosphate -> phosphoribulosylformimino-AICAR-phosphate  (cytosol)
   Genes: HIS6

5. Imidazole-glycerol-3-phosphate synthase, EC 2.4.2.-
   L-Glutamine + phosphoribulosylformimino-AICAR-phosphate -> L-Glutamate + H+ + D-erythro-imidazol-glycerol-phosphate + AICAR  (cytosol)
   Genes: HIS7

6. 5-Amino-2-oxopentanoate:2-oxoglutarate aminotransferase, EC 2.6.1.9
   L-Glutamate + imidazole acetol-phosphate -> 2-Oxoglutarate + L-histidinol-phosphate  (cytosol)
   Genes: HIS5

7. L-Histidinol-phosphate phosphohydrolase, EC 3.1.3.15
   H2O + L-histidinol-phosphate -> Phosphate + H+ + L-Histidinol  (cytosol)
   Genes: HIS2

8. D-erythro-1-(Imidazol-4-yl)glycerol 3-phosphate hydro-lyase, EC 4.2.1.19
   D-erythro-imidazol-glycerol-phosphate -> H2O + imidazole acetol-phosphate  (cytosol)
   Genes: HIS3